Cardiolipin Biosynthesis CL(10:0/a-15:0/i-16:0/25:0) (SMP0179807)

Organism: Homo sapiens
Category: Metabolite Pathway / Metabolic

Summary
Cardiolipin (CL) is an important component of the inner mitochondrial membrane where it constitutes about 20% of the total lipid composition. It is essential for the optimal function of numerous enzymes that are involved in mitochondrial energy metabolism (Wikipedia). Cardiolipin biosynthesis occurs mainly in the mitochondria, but there also exists an alternative synthesis route for CDP-diacylglycerol that takes place in the endoplasmic reticulum. This second route may supplement this pathway. All membrane-localized enzymes are coloured dark green in the image. First, dihydroxyacetone phosphate (or glycerone phosphate) from glycolysis is used by the cytosolic enzyme glycerol-3-phosphate dehydrogenase [NAD(+)] to synthesize sn-glycerol 3-phosphate. Second, the mitochondrial outer membrane enzyme glycerol-3-phosphate acyltransferase esterifies an acyl-group to the sn-1 position of sn-glycerol 3-phosphate to form 1-acyl-sn-glycerol 3-phosphate (lysophosphatidic acid or LPA). Third, the enzyme 1-acyl-sn-glycerol-3-phosphate acyltransferase converts LPA into phosphatidic acid (PA or 1,2-diacyl-sn-glycerol 3-phosphate) by esterifying an acyl-group to the sn-2 position of the glycerol backbone. PA is then transferred to the inner mitochondrial membrane to continue cardiolipin synthesis. Fourth, magnesium-dependent phosphatidate cytidylyltransferase catalyzes the conversion of PA into CDP-diacylglycerol. Fifth, CDP-diacylglycerol--glycerol-3-phosphate 3-phosphatidyltransferase synthesizes phosphatidylglycerophosphate (PGP). Sixth, phosphatidylglycerophosphatase and protein-tyrosine phosphatase dephosphorylates PGP to form phosphatidylglycerol (PG). Last, cardiolipin synthase catalyzes the synthesis of cardiolipin by transferring a phosphatidyl group from a second CDP-diacylglycerol to PG. It requires a divalent metal cation cofactor.

References
PMID 16678169, PMID 21173190, PMID 22409430, PMID 18238778, PMID 24549054, PMID 7772607, PMID 14702039, PMID 17974005